# Cardiolipin Biosynthesis CL(i-13:0/15:0/20:0/23:0) (SMP0232737)

Organism: Homo sapiens
Category: Metabolite Pathway / Metabolic

## Description
Cardiolipin (CL) is an important component of the inner mitochondrial membrane where it constitutes about 20% of the total lipid composition. It is essential for the optimal function of numerous enzymes that are involved in mitochondrial energy metabolism (Wikipedia). Cardiolipin biosynthesis occurs mainly in the mitochondria, but there also exists an alternative synthesis route for CDP-diacylglycerol that takes place in the endoplasmic reticulum. This second route may supplement this pathway. All membrane-localized enzymes are coloured dark green in the image. First, dihydroxyacetone phosphate (or glycerone phosphate) from glycolysis is used by the cytosolic enzyme glycerol-3-phosphate dehydrogenase [NAD(+)] to synthesize sn-glycerol 3-phosphate. Second, the mitochondrial outer membrane enzyme glycerol-3-phosphate acyltransferase esterifies an acyl-group to the sn-1 position of sn-glycerol 3-phosphate to form 1-acyl-sn-glycerol 3-phosphate (lysophosphatidic acid or LPA). Third, the enzyme 1-acyl-sn-glycerol-3-phosphate acyltransferase converts LPA into phosphatidic acid (PA or 1,2-diacyl-sn-glycerol 3-phosphate) by esterifying an acyl-group to the sn-2 position of the glycerol backbone. PA is then transferred to the inner mitochondrial membrane to continue cardiolipin synthesis. Fourth, magnesium-dependent phosphatidate cytidylyltransferase catalyzes the conversion of PA into CDP-diacylglycerol. Fifth, CDP-diacylglycerol--glycerol-3-phosphate 3-phosphatidyltransferase synthesizes phosphatidylglycerophosphate (PGP). Sixth, phosphatidylglycerophosphatase and protein-tyrosine phosphatase dephosphorylates PGP to form phosphatidylglycerol (PG). Last, cardiolipin synthase catalyzes the synthesis of cardiolipin by transferring a phosphatidyl group from a second CDP-diacylglycerol to PG. It requires a divalent metal cation cofactor.

## Proteins
Glycerol-3-phosphate dehydrogenase [NAD(+)], cytoplasmic (GPD1, P21695); 1-Acyl-sn-glycerol-3-phosphate acyltransferase epsilon (AGPAT5, Q9NUQ2); Phosphatidate cytidylyltransferase 2 (CDS2, O95674); CDP-diacylglycerol--glycerol-3-phosphate 3-phosphatidyltransferase, mitochondrial (PGS1, Q32NB8); Phosphatidylglycerophosphatase and protein-tyrosine phosphatase 1 (PTPMT1, Q8WUK0); Cardiolipin synthase (CRLS1, Q9UJA2); Glycerol-3-phosphate acyltransferase

## Genes in the diagram
GPAM

## Metabolites
Coenzyme A; Cytidine monophosphate; Cytidine triphosphate; Dihydroxyacetone phosphate; Glycerol 3-phosphate; Hydrogen Ion; Isotridecanoyl-CoA; LysoPA(i-13:0/0:0); NAD; NADH; Pentadecanoyl-CoA; PG(16:0/16:0); Phosphate; Pyrophosphate; Water

## Reactions among these elements
1. Dihydroxyacetone phosphate + NADH => Glycerol 3-phosphate + NAD; catalyst: Glycerol-3-phosphate dehydrogenase [NAD(+)], cytoplasmic (GPD1)
2. Isotridecanoyl-CoA + Glycerol 3-phosphate => Coenzyme A + LysoPA(i-13:0/0:0); catalyst: Glycerol-3-phosphate acyltransferase (GPAM)

## References
PMID 16678169, PMID 21173190, PMID 22409430, PMID 18238778, PMID 24549054, PMID 7772607, PMID 14702039, PMID 17974005